genome4 (anttonalberdi/metadeep): genome-scale metabolic model of an organism or community that the file does not name
File genome4.sbml in the GitHub repository anttonalberdi/metadeep.

The model has 508 reactions, 740 metabolites and 320 genes. Metabolites by compartment: cytosol 723, extracellular 17.
The model file names no subsystems; reactions are grouped by the subsystem or pathway that their identifiers have in BiGG, VMH, KEGG or MetaCyc, so a group may be only a fragment of its pathway.

Subsystems (reactions, genes):
- Reactions with no subsystem: 201, 157
- tRNA charging: 17, 19
- Transport: 17, 12
- octanoyl-[acyl-carrier protein] biosynthesis (mitochondria, yeast): 12, 5
- homolactic fermentation: 10, 13
- Purine metabolism: 9, 17
- peptidoglycan biosynthesis I (meso-diaminopimelate containing): 7, 10
- pentose phosphate pathway (non-oxidative branch) II: 6, 8
- methylerythritol phosphate pathway I: 5, 6
- L-lysine biosynthesis I: 5, 5
- Pyrimidine metabolism: 5, 4
- fatty acid elongation -- saturated: 5, 5
- peptidoglycan biosynthesis II (staphylococci): 5, 4
- Ac/N-end rule pathway: 5, 1
- superpathway of purine nucleotides de novo biosynthesis II: 4, 4
- biotin-carboxyl carrier protein assembly: 4, 4
- ppGpp biosynthesis: 4, 3
- gondoate biosynthesis (anaerobic): 4, 5
- CDP-diacylglycerol biosynthesis I: 4, 6
- CDP-diacylglycerol biosynthesis II: 4, 6
- superpathway of chorismate metabolism: 4, 2
- GDP-mannose biosynthesis: 4, 3
- molybdenum cofactor biosynthesis: 4, 3
- peptidoglycan biosynthesis V (beta-lactam resistance): 3, 3
- colanic acid building blocks biosynthesis: 3, 3
- queuosine biosynthesis: 3, 3
- superpathway of histidine, purine, and pyrimidine biosynthesis: 3, 4
- pyrimidine deoxyribonucleotides de novo biosynthesis II: 3, 2
- pyrimidine deoxyribonucleosides degradation: 3, 2
- superpathway of phospholipid biosynthesis I (bacteria): 3, 2
- glutaminyl-tRNAgln biosynthesis via transamidation: 3, 3
- L-asparagine biosynthesis III (tRNA-dependent): 3, 3
- folate polyglutamylation: 3, 1
- O-antigen building blocks biosynthesis (E. coli): 3, 3
- tRNA processing: 2, 1
- superpathway of pentose and pentitol degradation: 2, 1
- NADH repair: 2, 0
- bryostatin biosynthesis: 2, 1
- pederin biosynthesis: 2, 1
- polyisoprenoid biosynthesis (E. coli): 2, 2
- NADPH repair (prokaryotes): 2, 0
- superpathway of fatty acid biosynthesis initiation (E. coli): 2, 2
- glycogen biosynthesis II (from UDP-D-Glucose): 2, 2
- Alanine, aspartate and glutamate metabolism: 2, 0
- pyrimidine deoxyribonucleotides de novo biosynthesis III: 2, 3
- iron reduction and absorption: 2, 0
- starch biosynthesis: 2, 1
- nucleoside and nucleotide degradation (archaea): 2, 2
- N10-formyl-tetrahydrofolate biosynthesis: 2, 1
- superpathway of acetate utilization and formation: 2, 2
- peptidoglycan biosynthesis IV (Enterococcus faecium): 2, 1
- N6-L-threonylcarbamoyladenosine37-modified tRNA biosynthesis: 2, 2
- methylerythritol phosphate pathway II: 1, 1
- NAD de novo biosynthesis II (from tryptophan): 1, 2
- L-cysteine biosynthesis II (tRNA-dependent): 1, 1
- validamycin biosynthesis: 1, 1
- superpathway of methylglyoxal degradation: 1, 1
- L-histidine degradation V: 1, 2
- hydrogen oxidation III (anaerobic, NADP): 1, 3
- 2'-deoxy-alpha-D-ribose 1-phosphate degradation: 1, 1
- coenzyme M biosynthesis I: 1, 1
- L-cysteine biosynthesis I: 1, 1
- thiamine diphosphate biosynthesis III (Staphylococcus): 1, 1
- superpathway of seleno-compound metabolism: 1, 1
- purine ribonucleosides degradation: 1, 1
- Calvin-Benson-Bassham cycle: 1, 1
- coenzyme A biosynthesis I (prokaryotic): 1, 1
- gluconeogenesis I: 1, 3
- ethylene biosynthesis I (plants): 1, 1
- Glycine, serine and threonine metabolism: 1, 1
- superpathway of L-serine and glycine biosynthesis I: 1, 1
- protein N-glycosylation (bacterial): 1, 1
- lipoprotein posttranslational modification: 1, 1
- sucrose degradation I (sucrose phosphotransferase): 1, 1
- Pyruvate metabolism: 1, 0
- fructose degradation: 1, 1
- Starch and sucrose metabolism: 1, 1
- glycerol-3-phosphate shuttle: 1, 0
- Glycolysis / Gluconeogenesis: 1, 0
- trehalose degradation VI (periplasmic): 1, 0
- lincomycin A biosynthesis: 1, 0
- L-lysine biosynthesis III: 1, 0
- glutathione-glutaredoxin redox reactions: 1, 0
- mycobactin biosynthesis: 1, 1
- pyrimidine deoxyribonucleotides biosynthesis from CTP: 1, 1
- C4 photosynthetic carbon assimilation cycle, NADP-ME type: 1, 1
- pyrimidine ribonucleosides salvage II: 1, 1
- Peptidoglycan biosynthesis: 1, 1
- phosphatidate metabolism, as a signaling molecule: 1, 1
- superpathway of L-asparagine biosynthesis: 1, 1
- flavin biosynthesis II (archaea): 1, 2
- L-citrulline biosynthesis: 1, 0
- Sphingolipid metabolism: 1, 1
- petrobactin biosynthesis: 1, 1
- anhydromuropeptides recycling II: 1, 3
- jadomycin biosynthesis: 1, 3
- acyl carrier protein metabolism: 1, 1
- L-selenocysteine biosynthesis II (archaea and eukaryotes): 1, 1
- glucose and glucose-1-phosphate degradation: 1, 1
- reductive acetyl coenzyme A pathway I (homoacetogenic bacteria): 1, 1
- 2-chloroacrylate degradation I: 1, 1
- cardiolipin biosynthesis II: 1, 2
- pyruvate fermentation to butanoate: 1, 4
- dZTP biosynthesis: 1, 1
- L-glutamate biosynthesis IV: 1, 1
- ammonia assimilation cycle III: 1, 1
- pyrimidine deoxyribonucleotide phosphorylation: 1, 1
- superpathway of pyrimidine ribonucleosides salvage: 1, 1
- L-alanine biosynthesis III: 1, 3
- 5'-deoxyadenosine degradation II: 1, 1
- S-adenosyl-L-methionine cycle I: 1, 1
- S-methyl-5'-thioadenosine degradation I: 1, 1
- tRNA-uridine 2-thiolation (bacteria): 1, 0
- phosphopantothenate biosynthesis I: 1, 1
- glycogen biosynthesis I (from ADP-D-Glucose): 1, 1
- thiazole component of thiamine diphosphate biosynthesis I: 1, 3
- thiazole biosynthesis I (facultative anaerobic bacteria): 1, 0
- glycogen biosynthesis III (from alpha-maltose 1-phosphate): 1, 1
- mycolyl-arabinogalactan-peptidoglycan complex biosynthesis: 1, 1
- mixed acid fermentation: 1, 1
- enterobacterial common antigen biosynthesis: 1, 1
- thiazole biosynthesis II (aerobic bacteria): 1, 0
- tetrahydrofolate biosynthesis II: 1, 1
- methylglyoxal degradation VI: 1, 1
- superpathway of glycol metabolism and degradation: 1, 1
- tRNA methylation (yeast): 1, 1
- superpathway of fucose and rhamnose degradation: 1, 1
- L-lysine biosynthesis VI: 1, 1
- UDP-N-acetyl-D-galactosamine biosynthesis III: 1, 1
- pyrimidine ribonucleosides salvage I: 1, 1
- peptidoglycan cross-bridge biosynthesis III (Enterococcus faecalis): 1, 1
- peptidoglycan cross-bridge biosynthesis IV (Weissella viridescens): 1, 1
- L-alanine degradation I: 1, 1
- cis-zeatin biosynthesis: 1, 1
- Rapoport-Luebering glycolytic shunt: 1, 0
- thioredoxin pathway: 1, 1
- L-threonine degradation I: 1, 1
- peptidoglycan maturation (meso-diaminopimelate containing): 1, 1
- peptidoglycan biosynthesis III (mycobacteria): 1, 1
- glycolysis IV (plant cytosol): 1, 2
- catechol degradation to beta-ketoadipate: 1, 1
- 4-methylcatechol degradation (ortho cleavage): 1, 1
- type I lipoteichoic acid biosynthesis (S. aureus): 1, 1
- sucrose degradation V (sucrose alpha-glucosidase): 1, 1
- Arg/N-end rule pathway (eukaryotic): 1, 1
- aerobic respiration I (cytochrome c): 1, 3
- (aminomethyl)phosphonate degradation: 1, 3
- oxidized GTP and dGTP detoxification: 1, 3